C_acetobutylicum (DriesClose/Validation-PaRMMoSaHN): 6-hydroxymethyl-dihydropterin diphosphate biosynthesis II (Methanocaldococcus)
Organism: an organism or community that the file does not name
3 reactions and 1 gene.

1. 2-amino-4-hydroxy-6-(D-erythro-1,2,3-trihydroxypropyl)-7,8-dihydropteridine glycolaldehyde-lyase (rxn02504_c0), EC 4.1.2.25
   Dihydroneopterin → Glycolaldehyde + 6-hydroxymethyl dihydropterin  (cytosol)
   Genes: BCPNCO_14965

2. ATP:2-amino-4-hydroxy-6-hydroxymethyl-7,8-dihydropteridine 6'-pyrophosphotransferase (rxn02503_c0), EC 2.7.6.3
   ATP + 6-hydroxymethyl dihydropterin → H+ + AMP + 2-Amino-4-hydroxy-6-hydroxymethyl-7-8-dihydropteridinediphosphate  (cytosol)
   Genes: BCPNCO_14965

3. 2-amino-4-hydroxy-6-hydroxymethyldihydropteridine diphosphokinase (rxn45543_c0), EC 2.7.6.3
   ATP + 2-amino-6-[1-hydroxyethyl]-7-methyl-7,8-dihydropterin → 2 H+ + AMP + [1-(2-amino-7-methyl-4-oxo-7,8-dihydro-3H-pteridin-6-yl)]ethyl diphosphate  (cytosol)
   Genes: BCPNCO_14965